One subsystem of ptrich_4.1 (samseaver/Biochem_Informed_Mechanistic_Gradient_Opt), a genome-scale metabolic model of an organism or community that the file does not name: 14 reactions and 30 genes.
The model file names no subsystems; reactions are grouped by the subsystem or pathway that their identifiers have in BiGG, VMH, KEGG or MetaCyc, so a group may be only a fragment of its pathway.

- 2-Oxoglutarate + Glycine <=> L-Glutamate + Glyoxalate in the stroma. Glycine:2-oxoglutarate aminotransferase (EC 2.6.1.4, 2.6.1.44), encoded by Potri.008G187400 or Potri.010G045100 or Potri.009G047700 or Potri.001G253300 or Potri.008G187400 or Potri.010G045100.
- 2-Oxoglutarate + phosphoserine <=> L-Glutamate + 3-Phosphonooxypyruvate in the stroma. 3-Phosphoserine:2-oxoglutarate aminotransferase (EC 2.6.1.52), encoded by Potri.005G099900.
- NAD + 3-Phosphoglycerate <=> NADH + H+ + 3-Phosphonooxypyruvate in the stroma. 3-Phospho-D-glycerate:NAD+ 2-oxidoreductase (EC 1.1.1.95), encoded by Potri.010G249600 or Potri.008G009500.
- ATP + L-Aspartate <=> ADP + 4-Phospho-L-aspartate in the stroma. ATP:L-aspartate 4-phosphotransferase (EC 2.7.2.4), encoded by Potri.019G071700 or Potri.002G236800 or Potri.013G099500 or Potri.014G145700.
- NADP + Phosphate + L-Aspartate4-semialdehyde <=> NADPH + H+ + 4-Phospho-L-aspartate in the stroma. L-Aspartate-4-semialdehyde:NADP+ oxidoreductase (phosphorylating) (EC 1.2.1.11), encoded by Potri.010G105300 or Potri.008G135700 or Potri.010G105000.
- H2O + phosphoserine => Phosphate + L-Serine in the stroma. L-O-Phosphoserine phosphohydrolase (EC 3.1.3.3), encoded by Potri.012G066200.
- H2O + Glycine + 5-10-Methylenetetrahydrofolate <=> L-Serine + Tetrahydrofolate in the stroma. 5,10-Methylenetetrahydrofolate:glycine hydroxymethyltransferase (EC 2.1.2.1), encoded by Potri.001G212000 or Potri.002G109200 or Potri.002G090200 or Potri.005G170800 or Potri.010G254700 or Potri.008G002900 or Potri.006G232300.
- NAD + Glycerate <=> NADH + H+ + Hydroxypyruvate in the stroma. D-Glycerate:NADP+ 2-oxidoreductase (EC 1.1.1.26, 1.1.1.29, 1.1.1.81), encoded by Potri.004G175800.
- ATP + Glycerate <=> ADP + H+ + 3-Phosphoglycerate in the stroma. ATP:(R)-glycerate 3-phosphotransferase (EC 2.7.1.31), encoded by Potri.001G177300 or Potri.003G058500.
- NADH + H+ + L-Aspartate4-semialdehyde => NAD + L-Homoserine in the stroma. L-Homoserine:NAD+ oxidoreductase (EC 1.1.1.3), encoded by Potri.019G071700 or Potri.013G099500.
- ATP + L-Homoserine => ADP + H+ + O-Phospho-L-homoserine in the stroma. ATP:L-homoserine O-phosphotransferase (EC 2.7.1.39), encoded by Potri.009G168400 or Potri.004G207000.
- H2O + O-Phospho-L-homoserine => Phosphate + L-Threonine in the stroma. O-Phospho-L-homoserine phospho-lyase (adding water) (EC 4.2.3.1, 4.2.99.2), encoded by Potri.003G033200 or Potri.001G199100.
- L-Threonine => NH3 + 2-Oxobutyrate in the stroma. L-threonine ammonia-lyase (EC 4.3.1.19), encoded by Potri.006G118400.
- NADPH + H+ + L-Aspartate4-semialdehyde => NADP + L-Homoserine in the stroma. L-Homoserine:NADP+ oxidoreductase (EC 1.1.1.3), encoded by Potri.019G071700 or Potri.013G099500.

Genes: Potri.008G187400, Potri.010G045100, Potri.009G047700, Potri.001G253300, Potri.019G071700, Potri.002G236800, Potri.013G099500, Potri.014G145700, Potri.012G066200, Potri.001G212000, Potri.002G109200, Potri.002G090200, Potri.005G170800, Potri.010G254700, Potri.008G002900, Potri.006G232300, Potri.006G118400, Potri.004G175800, Potri.003G033200, Potri.001G199100, Potri.010G249600, Potri.008G009500, Potri.001G177300, Potri.003G058500, Potri.010G105300, Potri.008G135700, Potri.010G105000, Potri.005G099900, Potri.009G168400, Potri.004G207000

Subsystem: Glycine, serine and threonine metabolism